Propanoate metabolism - Mycoplasmopsis agalactiae 5632
KEGG pathway mal00640
Organism: Mycoplasmopsis agalactiae 5632 (Prokaryotes > Bacteria > Mycoplasmatota > Mycoplasmopsis)
Derived from the reference map by orthology, which does not show that the pathway is active here.
Class: Metabolism > Carbohydrate metabolism

[Reactions]
Propanoyl phosphate <=> Propanoyl-CoA. Propanoyl-CoA + Orthophosphate <=> Propanoyl phosphate + CoA (R00921, EC 2.3.1.8). Catalysed by phosphate acetyltransferase: pta (MAGa1430), pta (MAGa5390).
Enzyme N6-(dihydrolipoyl)lysine => Enzyme N6-(lipoyl)lysine. Enzyme N6-(dihydrolipoyl)lysine + NAD+ <=> Enzyme N6-(lipoyl)lysine + NADH + H+ (R07618, EC 1.8.1.4). Catalysed by dihydrolipoyl dehydrogenase: pdhD (MAGa1040).
Propanoate <=> Propanoyl phosphate. ATP + Propanoate <=> ADP + Propanoyl phosphate (R01353, EC 2.7.2.1). Catalysed by acetate kinase: ackA (MAGa5400), ackA (MAGa1440).
2-Hydroxybutanoic acid <=> 2-Oxobutanoate. 2-Hydroxybutanoic acid + NAD+ <=> 2-Oxobutanoate + NADH + H+ (R01000, EC 1.1.1.27). Catalysed by L-lactate dehydrogenase: ldh (MAGa5370).
